Citric Acid Cycle in an organism or community that the file does not name
Subsystem of iECIAI39_1322 (pascalaldo/bigg_models_data), a genome-scale metabolic model of an organism or community that the file does not name. It holds 14 reactions and 21 genes.
The model file names no subsystems; reactions are grouped by the subsystem or pathway that their identifiers have in BiGG, VMH, KEGG or MetaCyc, so a group may be only a fragment of its pathway.

1. fumarate reductase (FRD3), EC 1.3.99.1
   2-Demethylmenaquinol 8 + Fumarate => 2-Demethylmenaquinone 8 + Succinate  (cytosol)
   Genes: ECIAI39_4618 and ECIAI39_4619 and ECIAI39_4620 and ECIAI39_4621

2. succinyl-CoA synthetase (ADP-forming) (SUCOAS), EC 6.2.1.5
   ATP + CoA + Succinate <=> ADP + Phosphate + Succinyl-CoA  (cytosol)
   Genes: ECIAI39_0685 and ECIAI39_0686

3. fumarase (FUM), EC 4.2.1.2
   Fumarate + H2O <=> L-Malate  (cytosol)
   Genes: ECIAI39_1446 or ECIAI39_1447

4. malate dehydrogenase (MDH), EC 1.1.1.299, 1.1.1.37
   L-Malate + NAD+ <=> H+ + NADH + Oxaloacetate  (cytosol)
   Genes: ECIAI39_3727

5. citrate synthase (CS), EC 2.3.3.1, 2.3.3.16, 2.3.3.3
   Acetyl-CoA + H2O + Oxaloacetate => Citrate + CoA + H+  (cytosol)
   Genes: ECIAI39_0677

6. aconitase (half-reaction A, Citrate hydro-lyase) (ACONTa), EC 4.2.1.3
   Citrate <=> cis-Aconitate + H2O  (cytosol)
   Genes: ECIAI39_0118 or ECIAI39_1617

7. aconitase (half-reaction B, Isocitrate hydro-lyase) (ACONTb), EC 4.2.1.3
   cis-Aconitate + H2O <=> Isocitrate  (cytosol)
   Genes: ECIAI39_0118 or ECIAI39_1617

8. isocitrate dehydrogenase (NADP) (ICDHyr), EC 1.1.1.42
   Isocitrate + NADP+ <=> 2-Oxoglutarate + CO2 + NADPH  (cytosol)
   Genes: ECIAI39_1995

9. 2-Oxogluterate dehydrogenase (AKGDH), EC 1.2.1.52, 1.2.4.2, 1.8.1.4
   2-Oxoglutarate + CoA + NAD+ => CO2 + NADH + Succinyl-CoA  (cytosol)
   Genes: ECIAI39_0116 and ECIAI39_0683 and ECIAI39_0684

10. Citrate lyase (CITL), EC 4.1.3.6
   Citrate => Acetate + Oxaloacetate  (cytosol)
   Genes: (ECIAI39_0591 and ECIAI39_0592 and ECIAI39_0593) and ECIAI39_0590

11. malate oxidase (MOX), EC 1.1.5.4
   L-Malate + O2 <=> Hydrogen peroxide + Oxaloacetate  (cytosol)

12. Malate dehydrogenase (ubiquinone 8 as acceptor) (MDH2)
   L-Malate + Ubiquinone-8 => Oxaloacetate + Ubiquinol-8  (cytosol)
   Genes: ECIAI39_2347

13. Malate dehydrogenase (menaquinone 8 as acceptor) (MDH3)
   L-Malate + Menaquinone 8 => Menaquinol 8 + Oxaloacetate  (cytosol)
   Genes: ECIAI39_2347

14. fumarate reductase (FRD2)
   Fumarate + Menaquinol 8 => Menaquinone 8 + Succinate  (cytosol)
   Genes: ECIAI39_4618 and ECIAI39_4619 and ECIAI39_4620 and ECIAI39_4621